Valine, leucine and isoleucine degradation in Oscillibacter sp. CAG:155
Subsystem of 1262910.0 (lanl/friendlyNets), a genome-scale metabolic model of Oscillibacter sp. CAG:155. It holds 4 reactions and 3 genes.
The model file names no subsystems; reactions are grouped by the subsystem or pathway that their identifiers have in BiGG, VMH, KEGG or MetaCyc, so a group may be only a fragment of its pathway.

1. L-Isoleucine:2-oxoglutarate aminotransferase (rxn01575_c0), EC 2.6.1.42
   L-Isoleucine + 2-Oxoglutarate ⇌ 3MOP + L-Glutamate  (cytosol)
   Genes: CDC71048.1

2. L-Valine:2-oxoglutarate aminotransferase (rxn00903_c0), EC 2.6.1.42, 2.6.1.6
   L-Valine + 2-Oxoglutarate ⇌ L-Glutamate + 3-Methyl-2-oxobutanoate  (cytosol)
   Genes: CDC71048.1

3. L-Leucine:2-oxoglutarate aminotransferase (rxn00806_c0), EC 2.6.1.42, 2.6.1.6, 2.6.1.67
   2-Oxoglutarate + L-Leucine ⇌ 4MOP + L-Glutamate  (cytosol)
   Genes: CDC71048.1

4. acetyl-CoA:propanoyl-CoA 2-C-acetyltransferase (rxn00676_c0), EC 2.3.1.16, 2.3.1.9
   Acetyl-CoA + Propionyl-CoA ⇌ 2-Methylacetoacetyl-CoA + CoA  (cytosol)
   Genes: CDC69654.1 or CDC69385.1